Nostoc-punctiforme (paromita98/RECONSTRUCTION-OF-GENOME-SCALE-METABOLIC-MODEL): streptorubin B biosynthesis
Organism: Nostoc punctiforme
59 reactions and 33 genes.

- H+ + NADH + (2E)-Dodecenoyl-[acp] -> NAD + Dodecanoyl-ACP in the cytosol. Dodecanoyl-[acyl-carrier protein]:malonyl-CoA C-acyltransferase(decarboxylating, oxoacyl- and enoyl-reducing) (EC 2.3.1.86), encoded by NC_010628_1_2510879_2509419 or NC_010628_1_6814523_6813759 or NC_010628_1_7824676_7826193.
- H+ + Dodecanoyl-ACP + Malonyl-acyl-carrierprotein- -> CO2 + 3-oxotetradecanoyl-acp + ACP in the cytosol. dodecanoyl-[acyl-carrier-protein]:malonyl-[acyl-carrier-protein] C-acyltransferase (decarboxylating) (EC 2.3.1.179, 2.3.1.41), encoded by NC_010628_1_144426_145388 or NC_010628_1_2510879_2509419 or NC_010628_1_2513882_2512920 or NC_010628_1_2515293_2514070 or NC_010628_1_4586763_4587887 or NC_010628_1_5668070_5666844 or NC_010628_1_7824676_7826193.
- NADP + HMA <-> H+ + NADPH + 3-oxotetradecanoyl-acp in the cytosol. (3R)-3-Hydroxytetradecanoyl-[acyl-carrier-protein]:NADP+ oxidoreductase (EC 2.3.1.86), encoded by NC_010628_1_2510879_2509419 or NC_010628_1_2895651_2896391 or NC_010628_1_7824676_7826193.
- Acetyl-CoA + ACP <-> CoA + Acetyl-ACP in the cytosol. acetyl-CoA:[acyl-carrier-protein] S-acetyltransferase (EC 2.3.1.38), encoded by (NC_010628_1_2670535_2680242 or NC_010628_1_2684421_2692475 or NC_010628_1_2695865_2702521 or NC_010628_1_3055807_3062274 or NC_010628_1_3065843_3071737 or NC_010628_1_3749783_3740289 or NC_010628_1_3771742_3764021 or NC_010630_1_92374_82067) and (NC_010628_1_2677048_2680290 or NC_010628_1_2692560_2695775 or NC_010628_1_3062393_3065542 or NC_010628_1_3073684_3077160 or NC_010628_1_3726155_3722604 or NC_010628_1_3730754_3727617 or NC_010628_1_3735494_3732186 or NC_010628_1_3754639_3751499 or NC_010628_1_3759244_3756092 or NC_010628_1_3763861_3760703 or NC_010628_1_4289195_4286022 or NC_010628_1_4297584_4294441 or NC_010628_1_4307002_4303919 or NC_010628_1_4325503_4322318 or NC_010628_1_8154799_8151215 or NC_010628_1_8158212_8155105).
- H+ + Malonyl-acyl-carrierprotein- + Acetyl-ACP -> CO2 + Acetoacetyl-ACP + ACP in the cytosol. Acyl-[acyl-carrier-protein]:malonyl-[acyl-carrier-protein] C-acyltransferase (decarboxylating) (EC 2.3.1.179, 2.3.1.41), encoded by NC_010628_1_144426_145388 or NC_010628_1_2510879_2509419 or NC_010628_1_2513882_2512920 or NC_010628_1_2515293_2514070 or NC_010628_1_4586763_4587887 or NC_010628_1_5668070_5666844 or NC_010628_1_7824676_7826193.
- NADP + (R)-3-Hydroxybutanoyl-[acyl-carrier protein] <-> H+ + NADPH + Acetoacetyl-ACP in the cytosol. (3R)-3-Hydroxybutanoyl-[acyl-carrier protein]:NADP+ oxidoreductase (EC 2.3.1.86), encoded by NC_010628_1_2510879_2509419 or NC_010628_1_2895651_2896391 or NC_010628_1_7824676_7826193.
- (R)-3-Hydroxybutanoyl-[acyl-carrier protein] -> H2O + But-2-enoyl-[acyl-carrier protein] in the cytosol. (3R)-3-Hydroxybutanoyl-[acyl-carrier-protein] hydro-lyase (EC 4.2.1.59, 4.2.1.58, 4.2.1.60, 4.2.1.61), no gene assigned.
- H+ + NADH + But-2-enoyl-[acyl-carrier protein] -> NAD + Butyryl-ACP in the cytosol. Butyryl-[acyl-carrier protein]:malonyl-CoA C-acyltransferase(decarboxylating, oxoacyl- and enoyl-reducing) (EC 2.3.1.86), encoded by NC_010628_1_2510879_2509419 or NC_010628_1_6814523_6813759 or NC_010628_1_7824676_7826193.
- H+ + Butyryl-ACP + Malonyl-acyl-carrierprotein- -> CO2 + 3-Oxohexanoyl-[acp] + ACP in the cytosol. butyryl-[acyl-carrier protein]:malonyl-[acyl-carrier-protein] C-acyltransferase (decarboxylating) (EC 2.3.1.179, 2.3.1.41), encoded by NC_010628_1_144426_145388 or NC_010628_1_2510879_2509419 or NC_010628_1_2513882_2512920 or NC_010628_1_2515293_2514070 or NC_010628_1_4586763_4587887 or NC_010628_1_5668070_5666844 or NC_010628_1_7824676_7826193.
- NADP + D-3-Hydroxyhexanoyl-[acp] <-> H+ + NADPH + 3-Oxohexanoyl-[acp] in the cytosol. (3R)-3-Hydroxyhexanoyl-[acyl-carrier-protein]:NADP+ oxidoreductase (EC 2.3.1.86), encoded by NC_010628_1_2510879_2509419 or NC_010628_1_2895651_2896391 or NC_010628_1_7824676_7826193.
- (R)-3-Hydroxyacyl-[acyl-carrier protein] <-> H2O + But-2-enoyl-[acyl-carrier protein] in the cytosol. 3-hydroxyacyl-[acyl-carrier-protein] dehydratase (n-C4:0) (EC 4.2.1.59, 4.2.1.58, 4.2.1.60, 4.2.1.61), no gene assigned.
- D-3-Hydroxyhexanoyl-[acp] <-> H2O + (2E)-Hexenoyl-[acp] in the cytosol. (3R)-3-Hydroxybutanoyl-[acyl-carrier-protein] hydro-lyase (EC 2.3.1.86), encoded by NC_010628_1_2510879_2509419 or NC_010628_1_7824676_7826193.
- H+ + NADH + (2E)-Hexenoyl-[acp] -> NAD + Hexanoyl-ACP in the cytosol. Hexanoyl-[acyl-carrier protein]:malonyl-CoA C-acyltransferase(decarboxylating, oxoacyl- and enoyl-reducing) (EC 2.3.1.86), encoded by NC_010628_1_2510879_2509419 or NC_010628_1_6814523_6813759 or NC_010628_1_7824676_7826193.
- H+ + Hexanoyl-ACP + Malonyl-acyl-carrierprotein- -> CO2 + 3-oxooctanoyl-acp + ACP in the cytosol. hexanoyl-[acyl-carrier protein]:malonyl-[acyl-carrier-protein] C-acyltransferase (decarboxylating) (EC 2.3.1.179, 2.3.1.41), encoded by NC_010628_1_144426_145388 or NC_010628_1_2510879_2509419 or NC_010628_1_2513882_2512920 or NC_010628_1_2515293_2514070 or NC_010628_1_4586763_4587887 or NC_010628_1_5668070_5666844 or NC_010628_1_7824676_7826193.
- NADP + (R)-3-Hydroxyoctanoyl-[acyl-carrier protein] <-> H+ + NADPH + 3-oxooctanoyl-acp in the cytosol. (3R)-3-Hydroxyoctanoyl-[acyl-carrier-protein]:NADP+ oxidoreductase (EC 2.3.1.86), encoded by NC_010628_1_2510879_2509419 or NC_010628_1_2895651_2896391 or NC_010628_1_7824676_7826193.
- R-3-hydroxypalmitoyl-acyl-carrierprotein- <-> H2O + (2E)-Hexadecenoyl-[acp] in the cytosol. (3R)-3-Hydroxypalmitoyl-[acyl-carrier-protein] hydro-lyase (EC 2.3.1.86), encoded by NC_010628_1_2510879_2509419 or NC_010628_1_7824676_7826193.
- H+ + NADH + (2E)-Hexadecenoyl-[acp] -> NAD + hexadecanoyl-acp in the cytosol. Hexadecanoyl-[acyl-carrier protein]:malonyl-CoA C-acyltransferase(decarboxylating, oxoacyl- and enoyl-reducing) (EC 2.3.1.86), encoded by NC_010628_1_2510879_2509419 or NC_010628_1_6814523_6813759 or NC_010628_1_7824676_7826193.
- H+ + NADH + (2E)-Hexadecenoyl-[acp] -> NAD + Palmitoyl-ACP in the cytosol. trans hexadecenoyl-[acp] reductase (EC 1.3.1.9), encoded by NC_010628_1_6814523_6813759.
- H+ + Malonyl-acyl-carrierprotein- + Palmitoyl-ACP -> CO2 + ACP + 3-Oxooctadecanoyl-[acyl-carrier protein] in the cytosol. 3-oxoacyl-[acyl-carrier-protein] synthase (n-C18:0) (EC 2.3.1.179, 2.3.1.41), encoded by NC_010628_1_2515293_2514070 or NC_010628_1_4586763_4587887 or NC_010628_1_5668070_5666844.
- H+ + NADPH + 3-Oxooctadecanoyl-[acyl-carrier protein] <-> NADP + R-3-Hydroxyoctadecanoyl-acyl-carrierprotein- in the cytosol. 3-oxoacyl-[acyl-carrier-protein] reductase (n-C18:0) (EC 1.1.1.100), encoded by NC_010628_1_2895651_2896391.
- R-3-Hydroxyoctadecanoyl-acyl-carrierprotein- -> H2O + trans-octadec-2-enoyl-[acyl-carrier protein] in the cytosol. 3-hydroxyacyl-[acyl-carrier-protein] dehydratase (n-C18:0) (EC 4.2.1.59, 4.2.1.58, 4.2.1.60, 4.2.1.61), no gene assigned.
- (R)-3-Hydroxyoctanoyl-[acyl-carrier protein] -> H2O + (2E)-Octenoyl-[acp] in the cytosol. (3R)-3-Hydroxybutanoyl-[acyl-carrier-protein] hydro-lyase (EC 2.3.1.86), encoded by NC_010628_1_2510879_2509419 or NC_010628_1_7824676_7826193.
- H+ + NADH + (2E)-Octenoyl-[acp] -> NAD + Octanoyl-ACP in the cytosol. Octanoyl-[acyl-carrier protein]:malonyl-CoA C-acyltransferase(decarboxylating, oxoacyl- and enoyl-reducing) (EC 2.3.1.86), encoded by NC_010628_1_2510879_2509419 or NC_010628_1_6814523_6813759 or NC_010628_1_7824676_7826193.
- H+ + Octanoyl-ACP + Malonyl-acyl-carrierprotein- -> CO2 + 3-oxodecanoyl-acp + ACP in the cytosol. Octanoyl-[acyl-carrier protein]:malonyl-[acyl-carrier-protein] C-acyltransferase (decarboxylating) (EC 2.3.1.179, 2.3.1.41), encoded by NC_010628_1_144426_145388 or NC_010628_1_2510879_2509419 or NC_010628_1_2513882_2512920 or NC_010628_1_2515293_2514070 or NC_010628_1_4586763_4587887 or NC_010628_1_5668070_5666844 or NC_010628_1_7824676_7826193.
- H+ + NADPH + 3-oxodecanoyl-acp -> NADP + (R)-3-Hydroxydecanoyl-[acyl-carrier protein] in the cytosol. (3R)-3-Hydroxydecanoyl-[acyl-carrier-protein]:NADP+ oxidoreductase (EC 2.3.1.86), encoded by NC_010628_1_2510879_2509419 or NC_010628_1_2895651_2896391 or NC_010628_1_7824676_7826193.
- (R)-3-Hydroxydecanoyl-[acyl-carrier protein] <-> H2O + (2E)-Decenoyl-[acp] in the cytosol. (3R)-3-Hydroxybutanoyl-[acyl-carrier-protein] hydro-lyase (EC 2.3.1.86), encoded by NC_010628_1_2510879_2509419 or NC_010628_1_7824676_7826193.
- H+ + NADH + (2E)-Decenoyl-[acp] -> NAD + Decanoyl-ACP in the cytosol. Decanoyl-[acyl-carrier protein]:malonyl-CoA C-acyltransferase(decarboxylating, oxoacyl- and enoyl-reducing) (EC 2.3.1.86), encoded by NC_010628_1_2510879_2509419 or NC_010628_1_6814523_6813759 or NC_010628_1_7824676_7826193.
- H+ + Decanoyl-ACP + Malonyl-acyl-carrierprotein- -> CO2 + 3-oxododecanoyl-acp + ACP in the cytosol. Decanoyl-[acyl-carrier protein]:malonyl-[acyl-carrier-protein] C-acyltransferase (decarboxylating) (EC 2.3.1.179, 2.3.1.41), encoded by NC_010628_1_144426_145388 or NC_010628_1_2510879_2509419 or NC_010628_1_2513882_2512920 or NC_010628_1_2515293_2514070 or NC_010628_1_4586763_4587887 or NC_010628_1_5668070_5666844 or NC_010628_1_7824676_7826193.
- NADP + D-3-Hydroxydodecanoyl-[acp] <-> H+ + NADPH + 3-oxododecanoyl-acp in the cytosol. (3R)-3-Hydroxydodecanoyl-[acyl-carrier-protein]:NADP+ oxidoreductase (EC 2.3.1.86), encoded by NC_010628_1_2510879_2509419 or NC_010628_1_2895651_2896391 or NC_010628_1_7824676_7826193.
- HMA <-> H2O + (2E)-Tetradecenoyl-[acp] in the cytosol. (3R)-3-Hydroxypalmitoyl-[acyl-carrier-protein] hydro-lyase (EC 2.3.1.86), encoded by NC_010628_1_2510879_2509419 or NC_010628_1_7824676_7826193.
- H+ + NADH + (2E)-Tetradecenoyl-[acp] -> NAD + Myristoyl-ACP in the cytosol. Tetradecanoyl-[acyl-carrier protein]:malonyl-CoA C-acyltransferase(decarboxylating, oxoacyl- and enoyl-reducing) (EC 2.3.1.86), encoded by NC_010628_1_2510879_2509419 or NC_010628_1_6814523_6813759 or NC_010628_1_7824676_7826193.
- H+ + Myristoyl-ACP + Malonyl-acyl-carrierprotein- -> CO2 + 3-oxohexadecanoyl-acp + ACP in the cytosol. Tetradecanoyl-[acyl-carrier protein]:malonyl-[acyl-carrier-protein] C-acyltransferase (decarboxylating) (EC 2.3.1.179, 2.3.1.41), encoded by NC_010628_1_144426_145388 or NC_010628_1_2510879_2509419 or NC_010628_1_2513882_2512920 or NC_010628_1_2515293_2514070 or NC_010628_1_4586763_4587887 or NC_010628_1_5668070_5666844 or NC_010628_1_7824676_7826193.
- NADP + R-3-hydroxypalmitoyl-acyl-carrierprotein- <-> H+ + NADPH + 3-oxohexadecanoyl-acp in the cytosol. (3R)-3-Hydroxypalmitoyl-[acyl-carrier-protein]:NADP+ oxidoreductase (EC 2.3.1.86), encoded by NC_010628_1_2510879_2509419 or NC_010628_1_2895651_2896391 or NC_010628_1_7824676_7826193.
- H+ + NADH + trans-2,3-Dehydroacyl-[acyl-carrier protein] -> NAD + Acyl-[acyl-carrier protein] in the cytosol. acyl-[acyl-carrier-protein]:NAD+ oxidoreductase (EC 1.3.1.9), encoded by NC_010628_1_6814523_6813759.
- R-3-hydroxypalmitoyl-acyl-carrierprotein- <-> H2O + 2-Hexadecenoyl-[acyl-carrier protein] in the cytosol. (3R)-3-Hydroxypalmitoyl-[acyl-carrier protein] hydro-lyase (EC 4.2.1.59, 4.2.1.58, 4.2.1.60, 4.2.1.61), no gene assigned.
- H+ + NADH + (2E)-Octadecenoyl-[acp] -> NAD + Stearoyl-[acyl-carrier protein] in the cytosol. rxn07579 (EC 1.3.1.9), encoded by NC_010628_1_6814523_6813759.
- H+ + Malonyl-acyl-carrierprotein- + cis-dec-3-enoyl-[acyl-carrier protein] -> CO2 + ACP + 3-oxo-cis-dodec-5-enoyl-[acyl-carrier protein] in the cytosol. 3-oxoacyl-[acyl-carrier-protein] synthase (n-C12:1) (EC 2.3.1.179, 2.3.1.41), encoded by NC_010628_1_2515293_2514070 or NC_010628_1_4586763_4587887 or NC_010628_1_5668070_5666844.
- H+ + NADPH + 3-oxo-cis-dodec-5-enoyl-[acyl-carrier protein] <-> NADP + (R)-3-hydroxy-cis-dodec-5-enoyl-[acyl-carrier protein] in the cytosol. 3-oxoacyl-[acyl-carrier-protein] reductase (n-C12:1) (EC 1.1.1.100), encoded by NC_010628_1_2895651_2896391.
- (R)-3-hydroxy-cis-dodec-5-enoyl-[acyl-carrier protein] -> H2O + trans-3-cis-5-dodecenoyl-[acyl-carrier protein] in the cytosol. 3-hydroxyacyl-[acyl-carrier-protein] dehydratase (n-C12:1) (EC 4.2.1.59, 4.2.1.58, 4.2.1.60, 4.2.1.61), no gene assigned.
- H+ + NADH + trans-3-cis-5-dodecenoyl-[acyl-carrier protein] <-> NAD + cis-dodec-5-enoyl-[acyl-carrier protein] in the cytosol. enoyl-[acyl-carrier-protein] reductase (NADH) (n-C12:1) (EC 1.3.1.9), encoded by NC_010628_1_6814523_6813759.
- H+ + Malonyl-acyl-carrierprotein- + cis-dodec-5-enoyl-[acyl-carrier protein] -> CO2 + ACP + 3-oxo-cis-myristol-7-eoyl-[acyl-carrier protein] in the cytosol. 3-oxoacyl-[acyl-carrier-protein] synthase (n-C14:1) (EC 2.3.1.179, 2.3.1.41), encoded by NC_010628_1_2515293_2514070 or NC_010628_1_4586763_4587887 or NC_010628_1_5668070_5666844.
- H+ + NADPH + 3-oxo-cis-myristol-7-eoyl-[acyl-carrier protein] <-> NADP + (R)-3-hydroxy-cis-myristol-7-eoyl-[acyl-carrier protein] in the cytosol. 3-oxoacyl-[acyl-carrier-protein] reductase (n-C14:1) (EC 1.1.1.100), encoded by NC_010628_1_2895651_2896391.
- (R)-3-hydroxy-cis-myristol-7-eoyl-[acyl-carrier protein] -> H2O + trans-3-cis-7-myristoleoyl-[acyl-carrier protein] in the cytosol. 3-hydroxyacyl-[acyl-carrier-protein] dehydratase (n-C14:1) (EC 4.2.1.59, 4.2.1.58, 4.2.1.60, 4.2.1.61), no gene assigned.
- H+ + NADH + trans-3-cis-7-myristoleoyl-[acyl-carrier protein] <-> NAD + Tetradecenoyl-ACP in the cytosol. enoyl-[acyl-carrier-protein] reductase (NADH) (n-C14:1) (EC 1.3.1.9), encoded by NC_010628_1_6814523_6813759.
- H+ + Malonyl-acyl-carrierprotein- + Tetradecenoyl-ACP -> CO2 + ACP + 3-oxo-cis-palm-9-eoyl-[acyl-carrier protein] in the cytosol. 3-oxoacyl-[acyl-carrier-protein] synthase (n-C16:1) (EC 2.3.1.179, 2.3.1.41), encoded by NC_010628_1_2515293_2514070 or NC_010628_1_4586763_4587887 or NC_010628_1_5668070_5666844.
- H+ + NADPH + 3-oxo-cis-palm-9-eoyl-[acyl-carrier protein] <-> NADP + (R)-3-hydroxy-cis-palm-9-eoyl-[acyl-carrier protein] in the cytosol. 3-oxoacyl-[acyl-carrier-protein] reductase (n-C16:1) (EC 1.1.1.100), encoded by NC_010628_1_2895651_2896391.
- (R)-3-hydroxy-cis-palm-9-eoyl-[acyl-carrier protein] -> H2O + trans-3-cis-9-palmitoleoyl-[acyl-carrier protein] in the cytosol. 3-hydroxyacyl-[acyl-carrier-protein] dehydratase (n-C16:1) (EC 4.2.1.59, 4.2.1.58, 4.2.1.60, 4.2.1.61), no gene assigned.
- H+ + NADH + trans-3-cis-9-palmitoleoyl-[acyl-carrier protein] <-> NAD + Hexadecenoyl-ACP in the cytosol. enoyl-[acyl-carrier-protein] reductase (NADH) (n-C16:1) (EC 1.3.1.9), encoded by NC_010628_1_6814523_6813759.
- H+ + Malonyl-acyl-carrierprotein- + Hexadecenoyl-ACP -> CO2 + ACP + 3-oxo-cis-vacc-11-enoyl-[acyl-carrier protein] in the cytosol. 3-oxoacyl-[acyl-carrier-protein] synthase (n-C18:1) (EC 2.3.1.179, 2.3.1.41), encoded by NC_010628_1_2515293_2514070 or NC_010628_1_4586763_4587887 or NC_010628_1_5668070_5666844.
- H+ + NADPH + 3-oxo-cis-vacc-11-enoyl-[acyl-carrier protein] <-> NADP + (R)-3-hydroxy-cis-vacc-11-enoyl-[acyl-carrier protein] in the cytosol. 3-oxoacyl-[acyl-carrier-protein] reductase (n-C18:1) (EC 1.1.1.100), encoded by NC_010628_1_2895651_2896391.
- (R)-3-hydroxy-cis-vacc-11-enoyl-[acyl-carrier protein] -> H2O + trans-3-cis-11-vacceoyl-[acyl-carrier protein] in the cytosol. 3-hydroxyacyl-[acyl-carrier-protein] dehydratase (n-C18:1) (EC 4.2.1.59, 4.2.1.58, 4.2.1.60, 4.2.1.61), no gene assigned.
- H+ + NADH + trans-3-cis-11-vacceoyl-[acyl-carrier protein] <-> NAD + Octadecenoyl-ACP in the cytosol. enoyl-[acyl-carrier-protein] reductase (NADH) (n-C18:1) (EC 1.3.1.9), encoded by NC_010628_1_6814523_6813759.
- H+ + Acetyl-CoA + Malonyl-acyl-carrierprotein- -> CO2 + CoA + Acetoacetyl-ACP in the cytosol. beta-ketoacyl-ACP synthase (2) (EC 2.3.1.180), encoded by NC_010628_1_144426_145388 or NC_010628_1_2513882_2512920.
- 12 H+ + 8 NADPH + 4 Malonyl-acyl-carrierprotein- + Iso-C6:0 ACP -> 4 H2O + 4 CO2 + 8 NADP + 4 ACP + Iso-C14:0 ACP in the cytosol. b-ketoacyl synthetase (Iso-C14:0) (EC 2.3.1.179, 2.3.1.41), encoded by NC_010628_1_2515293_2514070 or NC_010628_1_4586763_4587887 or NC_010628_1_5668070_5666844.
- 12 H+ + 8 NADPH + 4 Malonyl-acyl-carrierprotein- + Iso-C7:0 ACP -> 4 H2O + 4 CO2 + 8 NADP + 4 ACP + iso-C15:0 ACP in the cytosol. b-ketoacyl synthetase (Iso-C15:0) (EC 2.3.1.179, 2.3.1.41), encoded by NC_010628_1_2515293_2514070 or NC_010628_1_4586763_4587887 or NC_010628_1_5668070_5666844.
- 15 H+ + 10 NADPH + 5 Malonyl-acyl-carrierprotein- + Fatty Acid (n-C5:0 ACP) -> 5 H2O + 5 CO2 + 10 NADP + 5 ACP + pentadecanoyl-ACP (n-C15:0ACP) in the cytosol. b-ketoacyl synthetase (C15:0) (EC 2.3.1.179, 2.3.1.41), encoded by NC_010628_1_2515293_2514070 or NC_010628_1_4586763_4587887 or NC_010628_1_5668070_5666844.
- 15 H+ + 10 NADPH + 5 Malonyl-acyl-carrierprotein- + Iso-C6:0 ACP -> 5 H2O + 5 CO2 + 10 NADP + 5 ACP + Iso-C16:0 ACP in the cytosol. b-ketoacyl synthetase (Iso-C16:0) (EC 2.3.1.179, 2.3.1.41), encoded by NC_010628_1_2515293_2514070 or NC_010628_1_4586763_4587887 or NC_010628_1_5668070_5666844.
- 18 H+ + 12 NADPH + 6 Malonyl-acyl-carrierprotein- + Fatty Acid (n-C5:0 ACP) -> 6 H2O + 6 CO2 + 12 NADP + 6 ACP + heptadecanoyl-ACP (n-C17:0ACP) in the cytosol. b-ketoacyl synthetase (C17:0) (EC 2.3.1.179, 2.3.1.41), encoded by NC_010628_1_2515293_2514070 or NC_010628_1_4586763_4587887 or NC_010628_1_5668070_5666844.
- H+ + Malonyl-acyl-carrierprotein- -> CO2 + Acetyl-ACP in the cytosol. MALONYL-ACPDECARBOX-RXN (EC 2.3.1.179, 2.3.1.41), encoded by NC_010628_1_2515293_2514070 or NC_010628_1_4586763_4587887 or NC_010628_1_5668070_5666844.